Pathway: Peroxisome - Pseudomonas putida W619
KEGG pathway ppw04146
Organism: Pseudomonas putida W619 (Prokaryotes > Bacteria > other Gammaproteobacteria > Pseudomonas)
Genes are placed on KEGG's reference pathway by orthology. The organism may not use every step.
Class: Cellular Processes > Transport and catabolism

[Genes]
  PputW619_3346: L-carnitine dehydratase/bile acid-inducible protein F [K01796; EC 5.1.99.4]
  PputW619_4651: conserved hypothetical protein [K00232; EC 1.3.3.6]
  PputW619_3844: AMP-dependent synthetase and ligase [K01897; EC 6.2.1.3]
  PputW619_3845: AMP-dependent synthetase and ligase [K01897; EC 6.2.1.3]
  PputW619_4517: AMP-dependent synthetase and ligase [K01897; EC 6.2.1.3]
  PputW619_1842: NUDIX hydrolase [K03426; EC 3.6.1.22]
  PputW619_3415: isocitrate dehydrogenase, NADP-dependent [K00031; EC 1.1.1.42]
  PputW619_3416: isocitrate dehydrogenase, NADP-dependent [K00031; EC 1.1.1.42]
  PputW619_1943: pyruvate carboxyltransferase [K01640; EC 4.1.3.4]
  PputW619_2559: pyruvate carboxyltransferase [K01640; EC 4.1.3.4]
  PputW619_2032: Catalase [K03781; EC 1.11.1.6]
  PputW619_2390: Catalase domain protein [K03781; EC 1.11.1.6]
  PputW619_4722: Catalase [K03781; EC 1.11.1.6]
  PputW619_5113: Catalase [K03781; EC 1.11.1.6]
  PputW619_2485: Superoxide dismutase [K04565; EC 1.15.1.1]
  PputW619_0981: Superoxide dismutase [K04564; EC 1.15.1.1]
  PputW619_4269: Superoxide dismutase [K04564; EC 1.15.1.1]
